Enterococcus faecalis ATCC 29212 (maitevs/proyecto_redes): TETRAHYDROBIOPTERIN METABOLISM
Organism: Enterococcus faecalis ATCC 29212
3 reactions and 3 genes.
The model file names no subsystems; reactions are grouped by the subsystem or pathway that their identifiers have in BiGG, VMH, KEGG or MetaCyc, so a group may be only a fragment of its pathway.

- GTP + Water -> Formamidopyrimidine nucleoside triphosphate in the cytosol. GTP 7, 8-8, 9-Dihydrolase (EC 3.5.4.16), encoded by BQ6123_RS13760 or (WP_002380192.1 or BQ6123_RS00865).
- 7,8-dihydroneopterin 3-triphosphate(4-) + Water -> 2,5-Diamino-6-(5-triphosphoryl-3,4-trihydroxy-2-oxopentyl)- amino-4-oxopyrimidine in the cytosol. 2-Amino-4-Hydroxy-6- (Erythro-1, 2, 3-Trihydroxypropyl) Dihydropteridine Triphosphate 7, 8-8, 9-Dihydrolase (EC 3.5.4.16), encoded by BQ6123_RS13760 or (WP_002380192.1 or BQ6123_RS00865).
- 2,5-Diaminopyrimidine nucleoside triphosphate -> 2,5-Diamino-6-(5-triphosphoryl-3,4-trihydroxy-2-oxopentyl)- amino-4-oxopyrimidine in the cytosol. GTP 7, 8-8, 9-Dihydrolase (EC 3.5.4.16), encoded by BQ6123_RS13760 or (BQ6123_RS00865 or WP_002380192.1).